Glutathione metabolism in Gardnerella vaginalis
Subsystem of 2702.528 (emmamglass/bacterialvaginosis_interactions), a genome-scale metabolic model of Gardnerella vaginalis. It holds 4 reactions and 6 genes.
The model file names no subsystems; reactions are grouped by the subsystem or pathway that their identifiers have in BiGG, VMH, KEGG or MetaCyc, so a group may be only a fragment of its pathway.
Identifiers like lrr:N134_07815 are KEGG genes, often of other species, which seem to stand in for this genome's matching genes.

reaction | equation | compartment | EC | gene rule | PMID
rxn32133_c: Glutathione Reductase (Nadph) | Oxidized glutathione + NADPH + H+ <=> NADP + 2 GSH | cytosol | 1.6.4.2, 1.8.1.7 | lrr:N134_07815 or llm:llmg_2331 | -
rxn31689_c: Cytosol Aminopeptidase | R-S-Cysteinylglycine + H2O <=> R-S-Alanine + Glycine | cytosol | 3.4.11.1, 3.4.11.2, 3.4.11.23 | lor:AYI71_04870 or lre:Lreu_1291 | -
rxn32991_c: L-cysteinylglycine dipeptidase | Cys-Gly + H2O <=> L-Cysteine + Glycine | cytosol | 3.4.11.1, 3.4.11.2, 3.4.11.23 | lor:AYI71_04870 or lre:Lreu_1291 | -
rxn27893_c: Gamma-Glutamylcysteine Synthetase | ATP + L-Glutamate + L-Cysteine => gamma-Glutamylcysteine + ADP + Phosphate + H+ | cytosol | 6.3.2.2 | lrr:N134_00350 or lru:HMPREF0538_20406 | -

Genes: lrr:N134_07815, llm:llmg_2331, lor:AYI71_04870, lre:Lreu_1291, lrr:N134_00350, lru:HMPREF0538_20406